alpha-Linolenic acid metabolism in Metallosphaera cuprina (strain Ar-4)
Subsystem of Path2Models BMID000000141312, a genome-scale metabolic model of Metallosphaera cuprina (strain Ar-4). It holds 6 reactions and 9 genes.
The model assigns no subsystems; reactions are grouped by the KEGG pathway of their KEGG reaction, so a group may be only a fragment of its pathway. Arrows are two-way because the pipeline did not curate directions.

1. R07891, EC 2.3.1.16
   CoA + OPC8-3-ketoacyl-CoA <-> acetyl-CoA(4-) + OPC6-CoA  (intracellular)
   Genes: MetaCyc_GHTI_601_MONOMER or MetaCyc_GHTI_980_MONOMER or MetaCyc_GHTI_1461_MONOMER or MetaCyc_GHTI_1707_MONOMER or MetaCyc_GHTI_1715_MONOMER or MetaCyc_GHTI_1821_MONOMER or MetaCyc_GHTI_1822_MONOMER

2. R07895, EC 2.3.1.16
   CoA + OPC6-3-ketoacyl-CoA <-> acetyl-CoA(4-) + OPC4-CoA  (intracellular)
   Genes: MetaCyc_GHTI_601_MONOMER or MetaCyc_GHTI_980_MONOMER or MetaCyc_GHTI_1461_MONOMER or MetaCyc_GHTI_1707_MONOMER or MetaCyc_GHTI_1715_MONOMER or MetaCyc_GHTI_1821_MONOMER or MetaCyc_GHTI_1822_MONOMER

3. R07899, EC 2.3.1.16
   CoA + OPC4-3-ketoacyl-CoA <-> acetyl-CoA(4-) + jasmonoyl-CoA  (intracellular)
   Genes: MetaCyc_GHTI_601_MONOMER or MetaCyc_GHTI_980_MONOMER or MetaCyc_GHTI_1461_MONOMER or MetaCyc_GHTI_1707_MONOMER or MetaCyc_GHTI_1715_MONOMER or MetaCyc_GHTI_1821_MONOMER or MetaCyc_GHTI_1822_MONOMER

4. R07890, EC 1.1.1.211, 1.1.1.35
   H(+) + NADH(2-) + OPC8-3-ketoacyl-CoA <-> OPC8-3-hydroxyacyl-CoA + NAD(+)  (intracellular)
   Genes: MetaCyc_GHTI_836_MONOMER or MetaCyc_GHTI_1712_MONOMER

5. R07894, EC 1.1.1.211, 1.1.1.35
   H(+) + NADH(2-) + OPC6-3-ketoacyl-CoA <-> OPC6-3-hydroxyacyl-CoA + NAD(+)  (intracellular)
   Genes: MetaCyc_GHTI_836_MONOMER or MetaCyc_GHTI_1712_MONOMER

6. R07898, EC 1.1.1.211, 1.1.1.35
   H(+) + NADH(2-) + OPC4-3-ketoacyl-CoA <-> OPC4-3-hydroxyacyl-CoA + NAD(+)  (intracellular)
   Genes: MetaCyc_GHTI_836_MONOMER or MetaCyc_GHTI_1712_MONOMER

Genes: MetaCyc_GHTI_601_MONOMER, MetaCyc_GHTI_980_MONOMER, MetaCyc_GHTI_1461_MONOMER, MetaCyc_GHTI_1707_MONOMER, MetaCyc_GHTI_1715_MONOMER, MetaCyc_GHTI_1821_MONOMER, MetaCyc_GHTI_1822_MONOMER, MetaCyc_GHTI_836_MONOMER, MetaCyc_GHTI_1712_MONOMER